One subsystem of SRR9274874.asm1 (Gibbons-Lab/2021_microbiome_course_data), a genome-scale metabolic model of an organism or community that the file does not name: 4 reactions and 8 genes.
The model file names no subsystems; reactions are grouped by the subsystem or pathway that their identifiers have in BiGG, VMH, KEGG or MetaCyc, so a group may be only a fragment of its pathway.

reaction | equation | compartment | EC | gene rule | PMID
Fatty acid biosynthesis (n-C14:1) | Dodecanoyl-ACP (n-C12:0ACP) + 2 H+ + Malonyl-[acyl-carrier protein] + Nicotinamide adenine dinucleotide phosphate - reduced → Acyl carrier protein + CO2 + H2O + Nicotinamide adenine dinucleotide phosphate + Cis-tetradec-7-enoyl-[acyl-carrier protein] (n-C14:1) | cytosol | - | (k141_105_7 and k141_115_2 and k141_344_19 and k141_347_41 and k141_453_25) or (k141_105_7 and k141_344_19 and k141_347_41 and k141_385_58 and k141_453_25) | -
B-ketoacyl synthetase (octadecanoate) | Acetyl-CoA + 23 H+ + 8 Malonyl CoA + 16 Nicotinamide adenine dinucleotide phosphate - reduced → 8 CO2 + 9 Coenzyme A + 7 H2O + 16 Nicotinamide adenine dinucleotide phosphate + Octadecanoate (n-C18:0) | cytosol | 2.3.1.41 | (k141_105_7 and k141_115_2 and k141_453_25 and k141_496_6) or (k141_105_7 and k141_115_2 and k141_344_19 and k141_453_25 and k141_508_4) | -
B-ketoacyl synthetase (n-C18:1) | Acetyl-CoA + 22 H+ + 8 Malonyl CoA + 15 Nicotinamide adenine dinucleotide phosphate - reduced → 8 CO2 + 9 Coenzyme A + 7 H2O + 15 Nicotinamide adenine dinucleotide phosphate + Octadecenoate (n-C18:1) | cytosol | - | (k141_105_7 and k141_115_2 and k141_453_25 and k141_496_6) or (k141_105_7 and k141_115_2 and k141_344_19 and k141_453_25 and k141_508_4) | -
B-ketoacyl synthetase (n-C16:1) | Acetyl-CoA + 19 H+ + 7 Malonyl CoA + 13 Nicotinamide adenine dinucleotide phosphate - reduced → 7 CO2 + 8 Coenzyme A + 6 H2O + Hexadecenoate (n-C16:1) + 13 Nicotinamide adenine dinucleotide phosphate | cytosol | - | (k141_105_7 and k141_115_2 and k141_453_25 and k141_496_6) or (k141_105_7 and k141_115_2 and k141_344_19 and k141_453_25 and k141_508_4) | -

Subsystem: Fatty acid synthesis